One subsystem of Gut microbiome atlas model msp_1038, a genome-scale metabolic model of Blautia sp. 2789STDY5608796 & sp. 2789STDY5608848 (metagenomic species pangenome msp_1038): 6 reactions.
The model file names no subsystems; reactions are grouped by the subsystem or pathway that their identifiers have in BiGG, VMH, KEGG or MetaCyc, so a group may be only a fragment of its pathway.

1. 3-Oxopropanoate:NAD+ oxidoreductase (decarboxylating,, EC 1.2.1.18, 1.2.1.27
   NAD + CoA + 3-Oxopropanoate -> NADH + CO2 + Acetyl-CoA  (cytosol)

2. 3-Oxopropanoate:NADP+ oxidoreductase (decarboxylating,, EC 1.2.1.18
   NADP + CoA + 3-Oxopropanoate -> NADPH + CO2 + Acetyl-CoA  (cytosol)

3. beta-Aminopropion aldehyde:NAD+ oxidoreductase, EC 1.2.1.3
   H2O + NAD + 3-Aminopropanal -> NADH + 2 H+ + beta-Alanine  (cytosol)

4. L-Lysine:beta-alanine ligase (AMP-forming), EC 6.3.2.11
   ATP + L-Lysine + beta-Alanine -> PPi + AMP + beta-Alanyl-L-lysine  (cytosol)

5. L-Arginine:beta-alanine ligase (AMP-forming), EC 6.3.2.11
   ATP + L-Arginine + beta-Alanine -> PPi + AMP + beta-Alanyl-L-arginine  (cytosol)

6. Propanoyl-CoA:(acceptor) 2,3-oxidoreductase, EC 1.3.99.3
   Acrylyl-CoA + FADH2 -> FAD + Propionyl-CoA  (cytosol)

Subsystem: beta-Alanine metabolism